AGORA2 Salmonella enterica subsp enterica serovar Enteritidis str 648901 1 17: Glycerophospholipid metabolism (part 1 of 2)
Organism: Salmonella enterica subsp enterica serovar Enteritidis str 648901 1 17
193 reactions and 65 genes.

1. CDPcholine:1-alkenyl-2-acylglycerol cholinephosphotransferase
   1-Alkenyl-2-acylglycerol + CDPcholine <-> Choline plasmalogen + CMP + H+  (cytosol)
   Genes: WP_000039997.1

2. Acetyl-CoA:1-alkyl-sn-glycero-3-phosphate 2-O-acetyltransferase
   1-alkyl-sn-glycerol 3-phosphate(1-) + Acetyl-CoA + H+ <-> 2-Acetyl-1-alkyl-sn-glycero-3-phosphate + CoA  (cytosol)
   Genes: WP_001263889.1 or SEEE1616_RS34355

3. 14-methyl-hexa-decanoyl-ACP[acyl-carrier-protein] transferase, EC 2.3.1.180
   14-methyl-hexa-decanoyl-ACP + CoA <-> acyl carrier protein + fa12coa,Anteiso-C17:0 CoA Anteisoheptadecanoyl-CoA  (cytosol)
   Genes: SEEE1616_RS26065 or WP_000191342.1

4. 2-methylbutanoyl-CoA[acyl-carrier-protein] transferase, EC 2.3.1.180
   2-methylbutanoyl-CoA(4-) + acyl carrier protein <-> 2-methylbutanoyl-ACP,2-methylbutyryl-ACP + CoA  (cytosol)
   Genes: SEEE1616_RS26065 or WP_000191342.1

5. 12-methyl-tetra-decanoyl-ACP[acyl-carrier-protein] transferase, EC 2.3.1.180
   12-methyl-tetra-decanoyl-ACP + CoA <-> acyl carrier protein + fa4coa,Anteiso-C15:0 CoA Anteisopentadecanoyl-CoA  (cytosol)
   Genes: WP_000191342.1 or SEEE1616_RS26065

6. 2-methylpropionyl-CoA[acyl-carrier-protein] transferase, EC 2.3.1.180
   acyl carrier protein + isobutyryl-CoA(4-) <-> 2-methylpropionyl-ACP,isobutyryl-ACP + CoA  (cytosol)
   Genes: SEEE1616_RS26065 or WP_000191342.1

7. 14-methyl-pentadecanoyl-ACP[acyl-carrier-protein] transferase, EC 2.3.1.180
   14-methyl-pentadecanoyl-ACP + CoA <-> acyl carrier protein + fa6coa,Iso-C16:0 CoA Isohexadecanoyl-CoA  (cytosol)
   Genes: SEEE1616_RS26065 or WP_000191342.1

8. 15-methyl-hexa-decanoyl-ACP[acyl-carrier-protein] transferase, EC 2.3.1.180
   15-methyl-hexa-decanoyl-ACP + CoA <-> acyl carrier protein + fa11coa, Iso-C17:0 CoA Isoheptadecanoyl-CoA  (cytosol)
   Genes: SEEE1616_RS26065 or WP_000191342.1

9. 13-methyl-tetra-decanoyl-ACP[acyl-carrier-protein] transferase, EC 2.3.1.180
   13-methyl-tetra-decanoyl-ACP + CoA <-> acyl carrier protein + fa3coa,Iso-C15:0 CoA Isopentadecanoyl-CoA  (cytosol)
   Genes: WP_000191342.1 or SEEE1616_RS26065

10. 12-methyl-tridecanoyl-ACP[acyl-carrier-protein] transferase, EC 2.3.1.180
   12-methyl-tridecanoyl-ACP + CoA <-> acyl carrier protein + fa1coa,Iso-C14:0 CoA Isotetradecanoyl-CoA  (cytosol)
   Genes: WP_000191342.1 or SEEE1616_RS26065

11. 3-methylbutanoyl-CoA[acyl-carrier-protein] transferase, EC 2.3.1.180
   acyl carrier protein + Isovaleryl-CoA <-> 3-methylbutanoyl-ACP,isovaleryl-ACP + CoA  (cytosol)
   Genes: WP_000191342.1 or SEEE1616_RS26065

12. hexadecanoyl-ACP[acyl-carrier-protein] transferase, EC 2.3.1.180
   CoA + Palmitoyl-ACP (n-C16:0ACP) <-> acyl carrier protein + Palmitoyl-CoA (n-C16:0CoA)  (cytosol)
   Genes: SEEE1616_RS26065 or WP_000191342.1

13. stearyl-ACP[acyl-carrier-protein] transferase, EC 2.3.1.180
   CoA + Octadecanoyl-ACP (n-C18:0ACP) <-> acyl carrier protein + Stearoyl-CoA (n-C18:0CoA)  (cytosol)
   Genes: WP_000191342.1 or SEEE1616_RS26065

14. tetradecanoyl-ACP[acyl-carrier-protein] transferase, EC 2.3.1.180
   CoA + Myristoyl-ACP (n-C14:0ACP) <-> acyl carrier protein + Tetradecanoyl-CoA (n-C14:0CoA)  (cytosol)
   Genes: SEEE1616_RS26065 or WP_000191342.1

15. myristoyl-1-acylglycerol-3-phosphate O-acyltransferase, EC 2.3.1.51
   1-tetradecanoyl-sn-glycerol 3-phosphate + Tetradecanoyl-CoA (n-C14:0CoA) -> CoA + 1,2-ditetradecanoyl-sn-glycerol 3-phosphate  (cytosol)
   Genes: WP_000965730.1 or SEEE1616_RS36100

16. CDP-diacylglycerol synthetase (n-C14:0), EC 2.7.7.41
   CTP + H+ + 1,2-ditetradecanoyl-sn-glycerol 3-phosphate -> CDP-1,2-ditetradecanoylglycerol + Diphosphate  (cytosol)
   Genes: SEEE1616_RS35255 or WP_000922422.1

17. CDP-Diacylglycerol pyrophostatase (n-C14:0), EC 3.6.1.26
   CDP-1,2-ditetradecanoylglycerol + H2O -> CMP + 2 H+ + 1,2-ditetradecanoyl-sn-glycerol 3-phosphate  (cytosol)
   Genes: SEEE1616_RS43590 or WP_000750762.1

18. Phosphatidylglycerol synthase (n-C14:0), EC 2.7.8.5
   CDP-1,2-ditetradecanoylglycerol + Glycerol 3-phosphate -> CMP + H+ + Phosphatidylglycerophosphate (ditetradecanoyl, n-C14:0)  (cytosol)
   Genes: WP_001160192.1 or SEEE1616_RS40395

19. phosphatidylglycerol phosphate phosphatase (n-C14:0), EC 3.1.3.27
   H2O + Phosphatidylglycerophosphate (ditetradecanoyl, n-C14:0) -> Phosphatidylglycerol (ditetradecanoyl, n-C14:0) + phosphate  (cytosol)
   Genes: (SEEE1616_RS32135 or WP_000154063.1) or (WP_000948651.1 or SEEE1616_RS33560)

20. myristoyl-cardiolipin synthase, EC 2.7.8.-
   2 Phosphatidylglycerol (ditetradecanoyl, n-C14:0) <-> cardiolipin (tetratetradecanoyl, n-C14:0) + Glycerol  (cytosol)
   Genes: SEEE1616_RS42575 or SEEE1616_RS44395

21. palmitoyl-cardiolipin synthase, EC 2.7.8.-
   2 Phosphatidylglycerol (dihexadecanoyl, n-C16:0) <-> cardiolipin (tetrahexadecanoyl, n-C16:0) + Glycerol  (cytosol)
   Genes: SEEE1616_RS42575 or SEEE1616_RS44395

22. stearoyl-cardiolipin synthase, EC 2.7.8.-
   2 Phosphatidylglycerol (dioctadecanoyl, n-C18:0) <-> cardiolipin (tetraoctadecanoyl, n-C18:0) + Glycerol  (cytosol)
   Genes: SEEE1616_RS42575 or SEEE1616_RS44395

23. anteisopentadecanoyl-cardiolipin synthase, EC 2.7.8.-
   2 Phosphatidylglycerol (12-methyl-tetradecanoyl, anteiso-C15) <-> cardiolipin (12-methyl-tetradecanoyl, anteiso-C15) + Glycerol  (cytosol)
   Genes: SEEE1616_RS44395 or SEEE1616_RS42575

24. anteisoheptadecanoyl-cardiolipin synthase, EC 2.7.8.-
   2 Phosphatidylglycerol (14-methyl-hexadecanoyl, anteiso-C17) <-> cardiolipin (14-methyl-hexadecanoyl, anteiso-C17) + Glycerol  (cytosol)
   Genes: SEEE1616_RS42575 or SEEE1616_RS44395

25. isotetradecanoyl-cardiolipin synthase, EC 2.7.8.-
   2 Phosphatidylglycerol (12-methyltridecanoyl, iso-C14) <-> cardiolipin (12-methyl-tridecanoyl, iso-C14) + Glycerol  (cytosol)
   Genes: SEEE1616_RS44395 or SEEE1616_RS42575

26. isopentadecanoyl-cardiolipin synthase, EC 2.7.8.-
   2 Phosphatidylglycerol (13-methyltetradecanoyl, iso-C15) <-> cardiolipin (13-methyl-tetradecanoyl, iso-C15) + Glycerol  (cytosol)
   Genes: SEEE1616_RS44395 or SEEE1616_RS42575

27. isohexadecanoyl-cardiolipin synthase, EC 2.7.8.-
   2 Phosphatidylglycerol (14-methylpentadecanoyl, iso-C16) <-> cardiolipin (14-methyl-pentadecanoyl, iso-C16) + Glycerol  (cytosol)
   Genes: SEEE1616_RS44395 or SEEE1616_RS42575

28. isoheptadecanoyl-cardiolipin synthase, EC 2.7.8.-
   2 Phosphatidylglycerol (15-methyl-hexadecanoyl, iso-C17) <-> cardiolipin (15-methyl-hexadecanoyl, iso-C17) + Glycerol  (cytosol)
   Genes: SEEE1616_RS44395 or SEEE1616_RS42575

29. Glycerol dehydrogenase, EC 1.1.1.6
   Glycerol + NAD+ -> glycerone + H+ + NADH  (cytosol)
   Genes: (SEEE1616_RS33440 or SEEE1616_RS28990 or WP_000374031.1 or WP_000258844.1 or SEEE1616_RS27280) or (WP_000374031.1 or WP_000258844.1 or SEEE1616_RS27280 or SEEE1616_RS33440 or SEEE1616_RS28990)

30. Glycerol Kinase, EC 2.7.1.30
   ATP + Glycerol -> ADP + Glycerol 3-phosphate + H+  (cytosol)
   Genes: WP_000136809.1 or SEEE1616_RS27160

31. glycerol-3-phosphate acyltransferase (C12:0), EC 2.3.1.15
   Dodecanoyl-ACP (n-C12:0ACP) + Glycerol 3-phosphate -> 1-acyl-sn-glycerol 3-phosphate(2-) + acyl carrier protein  (cytosol)
   Genes: (WP_001272784.1 or SEEE1616_RS46210) or (SEEE1616_RS35945 and SEEE1616_RS28335)

32. 1-tetradecanoyl-sn-glycerol 3-phosphate O-acyltransferase (n-C12:0), EC 2.3.1.51
   1-acyl-sn-glycerol 3-phosphate(2-) + Dodecanoyl-ACP (n-C12:0ACP) -> acyl carrier protein + 1,2-didodecanoyl-sn-glycerol 3-phosphate  (cytosol)
   Genes: SEEE1616_RS36100 or WP_000965730.1

33. CDP-diacylglycerol synthetase (n-C12:0), EC 2.7.7.41
   CTP + H+ + 1,2-didodecanoyl-sn-glycerol 3-phosphate -> CDP-1,2-didodecanoylglycerol + Diphosphate  (cytosol)
   Genes: SEEE1616_RS35255 or WP_000922422.1

34. CDP-Diacylglycerol pyrophostatase (n-C12:0), EC 3.6.1.26
   CDP-1,2-didodecanoylglycerol + H2O -> CMP + 2 H+ + 1,2-didodecanoyl-sn-glycerol 3-phosphate  (cytosol)
   Genes: SEEE1616_RS43590 or WP_000750762.1

35. Phosphatidylglycerol synthase (n-C12:0), EC 2.7.8.5
   CDP-1,2-didodecanoylglycerol + Glycerol 3-phosphate -> CMP + H+ + Phosphatidylglycerophosphate (didodecanoyl, n-C12:0)  (cytosol)
   Genes: WP_001160192.1 or SEEE1616_RS40395

36. phosphatidylglycerol phosphate phosphatase (n-C14:0), EC 3.1.3.27
   H2O + Phosphatidylglycerophosphate (didodecanoyl, n-C12:0) -> Phosphatidylglycerol (didodecanoyl, n-C12:0) + phosphate  (cytosol)
   Genes: (WP_000154063.1 or SEEE1616_RS32135) or (SEEE1616_RS33560 or WP_000948651.1)

37. Lysophospholipase L1 (2-acylglycerophosphotidate, n-C12:0), EC 3.1.1.5
   1-acyl-sn-glycerol 3-phosphate(2-) + H2O -> laurate + Glycerol 3-phosphate + H+  (cytosol)
   Genes: SEEE1616_RS34035 or WP_000487682.1

38. glycerol-3-phosphate acyltransferase (C14:0), EC 2.3.1.15
   Glycerol 3-phosphate + Myristoyl-ACP (n-C14:0ACP) -> 1-tetradecanoyl-sn-glycerol 3-phosphate + acyl carrier protein  (cytosol)
   Genes: (SEEE1616_RS46210 or WP_001272784.1) or (SEEE1616_RS35945 and SEEE1616_RS28335)

39. 1-tetradecanoyl-sn-glycerol 3-phosphate O-acyltransferase (n-C14:0), EC 2.3.1.51
   1-tetradecanoyl-sn-glycerol 3-phosphate + Myristoyl-ACP (n-C14:0ACP) -> acyl carrier protein + 1,2-ditetradecanoyl-sn-glycerol 3-phosphate  (cytosol)
   Genes: SEEE1616_RS36100 or WP_000965730.1

40. Lysophospholipase L1 (2-acylglycerophosphotidate, n-C14:0), EC 3.1.1.5
   1-tetradecanoyl-sn-glycerol 3-phosphate + H2O -> Glycerol 3-phosphate + H+ + tetradecanoate (n-C14:0)  (cytosol)
   Genes: WP_000487682.1 or SEEE1616_RS34035

41. glycerol-3-phosphate acyltransferase (C14:1), EC 2.3.1.15
   Glycerol 3-phosphate + cis-tetradec-7-enoyl-[acyl-carrier protein] (n-C14:1) -> 1-tetradec-7-enoyl-sn-glycerol 3-phosphate + acyl carrier protein  (cytosol)
   Genes: (WP_001272784.1 or SEEE1616_RS46210) or (SEEE1616_RS28335 and SEEE1616_RS35945)

42. 1-tetradec-7-enoyl-sn-glycerol 3-phosphate O-acyltransferase (n-C14:1), EC 2.3.1.51
   1-tetradec-7-enoyl-sn-glycerol 3-phosphate + cis-tetradec-7-enoyl-[acyl-carrier protein] (n-C14:1) -> acyl carrier protein + 1,2-ditetradec-7-enoyl-sn-glycerol 3-phosphate  (cytosol)
   Genes: WP_000965730.1 or SEEE1616_RS36100

43. CDP-diacylglycerol synthetase (n-C14:1), EC 2.7.7.41
   CTP + H+ + 1,2-ditetradec-7-enoyl-sn-glycerol 3-phosphate -> CDP-1,2-ditetradec-7-enoylglycerol + Diphosphate  (cytosol)
   Genes: SEEE1616_RS35255 or WP_000922422.1

44. CDP-Diacylglycerol pyrophostatase (n-C14:1), EC 3.6.1.26
   CDP-1,2-ditetradec-7-enoylglycerol + H2O -> CMP + 2 H+ + 1,2-ditetradec-7-enoyl-sn-glycerol 3-phosphate  (cytosol)
   Genes: SEEE1616_RS43590 or WP_000750762.1

45. Phosphatidylglycerol synthase (n-C14:1), EC 2.7.8.5
   CDP-1,2-ditetradec-7-enoylglycerol + Glycerol 3-phosphate -> CMP + H+ + Phosphatidylglycerophosphate (ditetradec-7-enoyl, n-C14:1)  (cytosol)
   Genes: SEEE1616_RS40395 or WP_001160192.1

46. phosphatidylglycerol phosphate phosphatase (n-C14:1), EC 3.1.3.27
   H2O + Phosphatidylglycerophosphate (ditetradec-7-enoyl, n-C14:1) -> Phosphatidylglycerol (ditetradec-7-enoyl, n-C14:1) + phosphate  (cytosol)
   Genes: (WP_000154063.1 or SEEE1616_RS32135) or (SEEE1616_RS33560 or WP_000948651.1)

47. Lysophospholipase L1 (2-acylglycerophosphotidate, n-C14:1), EC 3.1.1.5
   1-tetradec-7-enoyl-sn-glycerol 3-phosphate + H2O -> Glycerol 3-phosphate + H+ + tetradecenoate (n-C14:1)  (cytosol)
   Genes: WP_000487682.1 or SEEE1616_RS34035

48. glycerol-3-phosphate acyltransferase (C16:0), EC 2.3.1.15
   Glycerol 3-phosphate + Palmitoyl-ACP (n-C16:0ACP) -> 1-hexadecanoyl-sn-glycerol 3-phosphate + acyl carrier protein  (cytosol)
   Genes: (WP_001272784.1 or SEEE1616_RS46210) or (SEEE1616_RS28335 and SEEE1616_RS35945)

49. palmitoyl-1-acylglycerol-3-phosphate O-acyltransferase, EC 2.3.1.51
   1-hexadecanoyl-sn-glycerol 3-phosphate + Palmitoyl-CoA (n-C16:0CoA) -> CoA + 1,2-dihexadecanoyl-sn-glycerol 3-phosphate  (cytosol)
   Genes: WP_000965730.1 or SEEE1616_RS36100

50. CDP-diacylglycerol synthetase (n-C16:0), EC 2.7.7.41
   CTP + H+ + 1,2-dihexadecanoyl-sn-glycerol 3-phosphate -> CDP-1,2-dihexadecanoylglycerol + Diphosphate  (cytosol)
   Genes: SEEE1616_RS35255 or WP_000922422.1

51. CDP-Diacylglycerol pyrophostatase (n-C16:0), EC 3.6.1.26
   CDP-1,2-dihexadecanoylglycerol + H2O -> CMP + 2 H+ + 1,2-dihexadecanoyl-sn-glycerol 3-phosphate  (cytosol)
   Genes: WP_000750762.1 or SEEE1616_RS43590

52. Phosphatidylglycerol synthase (n-C16:0), EC 2.7.8.5
   CDP-1,2-dihexadecanoylglycerol + Glycerol 3-phosphate -> CMP + H+ + Phosphatidylglycerophosphate (dihexadecanoyl, n-C16:0)  (cytosol)
   Genes: SEEE1616_RS40395 or WP_001160192.1

53. phosphatidylglycerol phosphate phosphatase (n-C16:0), EC 3.1.3.27
   H2O + Phosphatidylglycerophosphate (dihexadecanoyl, n-C16:0) -> Phosphatidylglycerol (dihexadecanoyl, n-C16:0) + phosphate  (cytosol)
   Genes: (SEEE1616_RS32135 or WP_000154063.1) or (SEEE1616_RS33560 or WP_000948651.1)

54. 1-hexadecanoyl-sn-glycerol 3-phosphate O-acyltransferase (n-C16:0), EC 2.3.1.51
   1-hexadecanoyl-sn-glycerol 3-phosphate + Palmitoyl-ACP (n-C16:0ACP) -> acyl carrier protein + 1,2-dihexadecanoyl-sn-glycerol 3-phosphate  (cytosol)
   Genes: WP_000965730.1 or SEEE1616_RS36100

55. Lysophospholipase L1 (2-acylglycerophosphotidate, n-C16:0), EC 3.1.1.5
   1-hexadecanoyl-sn-glycerol 3-phosphate + H2O -> Glycerol 3-phosphate + H+ + Hexadecanoate (n-C16:0)  (cytosol)
   Genes: SEEE1616_RS34035 or WP_000487682.1

56. glycerol-3-phosphate acyltransferase (C16:1), EC 2.3.1.15
   Glycerol 3-phosphate + cis-hexadec-9-enoyl-[acyl-carrier protein] (n-C16:1) -> 1-hexadec-9-enoyl-sn-glycerol 3-phosphate + acyl carrier protein  (cytosol)
   Genes: (SEEE1616_RS46210 or WP_001272784.1) or (SEEE1616_RS35945 and SEEE1616_RS28335)

57. 1-hexadec-7-enoyl-sn-glycerol 3-phosphate O-acyltransferase (n-C16:1), EC 2.3.1.51
   1-hexadec-9-enoyl-sn-glycerol 3-phosphate + cis-hexadec-9-enoyl-[acyl-carrier protein] (n-C16:1) -> acyl carrier protein + 1,2-dihexadec-9-enoyl-sn-glycerol 3-phosphate  (cytosol)
   Genes: SEEE1616_RS36100 or WP_000965730.1

58. CDP-diacylglycerol synthetase (n-C16:1), EC 2.7.7.41
   CTP + H+ + 1,2-dihexadec-9-enoyl-sn-glycerol 3-phosphate -> CDP-1,2-dihexadec-9-enoylglycerol + Diphosphate  (cytosol)
   Genes: SEEE1616_RS35255 or WP_000922422.1

59. CDP-Diacylglycerol pyrophostatase (n-C16:1), EC 3.6.1.26
   CDP-1,2-dihexadec-9-enoylglycerol + H2O -> CMP + 2 H+ + 1,2-dihexadec-9-enoyl-sn-glycerol 3-phosphate  (cytosol)
   Genes: WP_000750762.1 or SEEE1616_RS43590

60. Phosphatidylglycerol synthase (n-C16:1), EC 2.7.8.5
   CDP-1,2-dihexadec-9-enoylglycerol + Glycerol 3-phosphate -> CMP + H+ + Phosphatidylglycerophosphate (dihexadec-9-enoyl, n-C16:1)  (cytosol)
   Genes: WP_001160192.1 or SEEE1616_RS40395

61. phosphatidylglycerol phosphate phosphatase (n-C16:1), EC 3.1.3.27
   H2O + Phosphatidylglycerophosphate (dihexadec-9-enoyl, n-C16:1) -> Phosphatidylglycerol (dihexadec-9-enoyl, n-C16:1) + phosphate  (cytosol)
   Genes: (WP_000154063.1 or SEEE1616_RS32135) or (SEEE1616_RS33560 or WP_000948651.1)

62. Lysophospholipase L1 (2-acylglycerophosphotidate, n-C16:1), EC 3.1.1.5
   1-hexadec-9-enoyl-sn-glycerol 3-phosphate + H2O -> Glycerol 3-phosphate + H+ + Hexadecenoate (n-C16:1)  (cytosol)
   Genes: WP_000487682.1 or SEEE1616_RS34035

63. glycerol-3-phosphate acyltransferase (C18:0), EC 2.3.1.15
   Glycerol 3-phosphate + Octadecanoyl-ACP (n-C18:0ACP) -> 1-octadecanoyl-sn-glycerol 3-phosphate + acyl carrier protein  (cytosol)
   Genes: (SEEE1616_RS46210 or WP_001272784.1) or (SEEE1616_RS35945 and SEEE1616_RS28335)

64. stearoyl-1-acylglycerol-3-phosphate O-acyltransferase, EC 2.3.1.51
   1-octadecanoyl-sn-glycerol 3-phosphate + Stearoyl-CoA (n-C18:0CoA) -> CoA + 1,2-dioctadecanoyl-sn-glycerol 3-phosphate  (cytosol)
   Genes: SEEE1616_RS36100 or WP_000965730.1

65. CDP-diacylglycerol synthetase (n-C18:0), EC 2.7.7.41
   CTP + H+ + 1,2-dioctadecanoyl-sn-glycerol 3-phosphate -> CDP-1,2-dioctadecanoylglycerol + Diphosphate  (cytosol)
   Genes: WP_000922422.1 or SEEE1616_RS35255

66. CDP-Diacylglycerol pyrophostatase (n-C18:0), EC 3.6.1.26
   CDP-1,2-dioctadecanoylglycerol + H2O -> CMP + 2 H+ + 1,2-dioctadecanoyl-sn-glycerol 3-phosphate  (cytosol)
   Genes: SEEE1616_RS43590 or WP_000750762.1

67. Phosphatidylglycerol synthase (n-C18:0), EC 2.7.8.5
   CDP-1,2-dioctadecanoylglycerol + Glycerol 3-phosphate -> CMP + H+ + Phosphatidylglycerophosphate (dioctadecanoyl, n-C18:0)  (cytosol)
   Genes: SEEE1616_RS40395 or WP_001160192.1

68. phosphatidylglycerol phosphate phosphatase (n-C18:0), EC 3.1.3.27
   H2O + Phosphatidylglycerophosphate (dioctadecanoyl, n-C18:0) -> Phosphatidylglycerol (dioctadecanoyl, n-C18:0) + phosphate  (cytosol)
   Genes: (WP_000154063.1 or SEEE1616_RS32135) or (SEEE1616_RS33560 or WP_000948651.1)

69. Phosphatidylserine syntase (n-C18:0), EC 2.7.8.8
   CDP-1,2-dioctadecanoylglycerol + L-serine -> CMP + H+ + phosphatidylserine (dioctadecanoyl, n-C18:0)  (cytosol)

70. Phosphatidylserine decarboxylase (n-C18:0), EC 4.1.1.65
   H+ + phosphatidylserine (dioctadecanoyl, n-C18:0) -> CO2 + phosphatidylethanolamine (dioctadecanoyl, n-C18:0)  (cytosol)
   Genes: SEEE1616_RS45675

71. 1-octadecanoyl-sn-glycerol 3-phosphate O-acyltransferase (n-C18:0), EC 2.3.1.51
   1-octadecanoyl-sn-glycerol 3-phosphate + Octadecanoyl-ACP (n-C18:0ACP) -> acyl carrier protein + 1,2-dioctadecanoyl-sn-glycerol 3-phosphate  (cytosol)
   Genes: WP_000965730.1 or SEEE1616_RS36100

72. Lysophospholipase L1 (2-acylglycerophosphotidate, n-C18:0), EC 3.1.1.5
   1-octadecanoyl-sn-glycerol 3-phosphate + H2O -> Glycerol 3-phosphate + H+ + octadecanoate (n-C18:0)  (cytosol)
   Genes: WP_000487682.1 or SEEE1616_RS34035

73. glycerol-3-phosphate acyltransferase (C18:1), EC 2.3.1.15
   Glycerol 3-phosphate + cis-octadec-11-enoyl-[acyl-carrier protein] (n-C18:1) -> 1-octadec-11-enoyl-sn-glycerol 3-phosphate + acyl carrier protein  (cytosol)
   Genes: (WP_001272784.1 or SEEE1616_RS46210) or (SEEE1616_RS28335 and SEEE1616_RS35945)

74. 1-octadec-7-enoyl-sn-glycerol 3-phosphate O-acyltransferase (n-C18:1), EC 2.3.1.51
   1-octadec-11-enoyl-sn-glycerol 3-phosphate + cis-octadec-11-enoyl-[acyl-carrier protein] (n-C18:1) -> acyl carrier protein + 1,2-dioctadec-11-enoyl-sn-glycerol 3-phosphate  (cytosol)
   Genes: WP_000965730.1 or SEEE1616_RS36100

75. CDP-diacylglycerol synthetase (n-C18:1), EC 2.7.7.41
   CTP + H+ + 1,2-dioctadec-11-enoyl-sn-glycerol 3-phosphate -> CDP-1,2-dioctadec-11-enoylglycerol + Diphosphate  (cytosol)
   Genes: SEEE1616_RS35255 or WP_000922422.1

76. CDP-Diacylglycerol pyrophostatase (n-C18:1), EC 3.6.1.26
   CDP-1,2-dioctadec-11-enoylglycerol + H2O -> CMP + 2 H+ + 1,2-dioctadec-11-enoyl-sn-glycerol 3-phosphate  (cytosol)
   Genes: SEEE1616_RS43590 or WP_000750762.1

77. Phosphatidylglycerol synthase (n-C18:1), EC 2.7.8.5
   CDP-1,2-dioctadec-11-enoylglycerol + Glycerol 3-phosphate -> CMP + H+ + Phosphatidylglycerophosphate (dioctadec-11-enoyl, n-C18:1)  (cytosol)
   Genes: SEEE1616_RS40395 or WP_001160192.1

78. phosphatidylglycerol phosphate phosphatase (n-C18:1), EC 3.1.3.27
   H2O + Phosphatidylglycerophosphate (dioctadec-11-enoyl, n-C18:1) -> Phosphatidylglycerol (dioctadec-11-enoyl, n-C18:1) + phosphate  (cytosol)
   Genes: (WP_000154063.1 or SEEE1616_RS32135) or (WP_000948651.1 or SEEE1616_RS33560)

79. Lysophospholipase L1 (2-acylglycerophosphotidate, n-C18:1), EC 3.1.1.5
   1-octadec-11-enoyl-sn-glycerol 3-phosphate + H2O -> Glycerol 3-phosphate + H+ + octadecenoate (n-C18:1)  (cytosol)
   Genes: SEEE1616_RS34035 or WP_000487682.1

80. anteisopentadecanoyl-glycerol-3-phosphate O-acyltransferase, EC 2.3.1.15
   fa4coa,Anteiso-C15:0 CoA Anteisopentadecanoyl-CoA + Glycerol 3-phosphate + H+ -> 1-anteisopentadecanoyl-sn-glycerol 3-phosphate (12-methyl-tetradecanoyl, anteiso-C15) + CoA  (cytosol)
   Genes: (SEEE1616_RS46210 or WP_001272784.1) or (SEEE1616_RS28335 and SEEE1616_RS35945)

81. anteisopentadecanoyl-1-acylglycerol-3-phosphate O-acyltransferase, EC 2.3.1.51
   1-anteisopentadecanoyl-sn-glycerol 3-phosphate (12-methyl-tetradecanoyl, anteiso-C15) + fa4coa,Anteiso-C15:0 CoA Anteisopentadecanoyl-CoA -> CoA + H+ + 1,2-dianteisopentadecanoyl-sn-glycerol 3-phosphate (12-methyl-tetradecanoyl, anteiso-C15)  (cytosol)
   Genes: WP_000965730.1 or SEEE1616_RS36100

82. anteisopentadecanoyl-phosphatidate cytidylyltransferase, EC 2.7.7.41
   CTP + H+ + 1,2-dianteisopentadecanoyl-sn-glycerol 3-phosphate (12-methyl-tetradecanoyl, anteiso-C15) -> CDP-1,2-dianteisopentadecanoylglycerol (12-methyl-tetradecanoyl, anteiso-C15) + Diphosphate  (cytosol)
   Genes: WP_000922422.1 or SEEE1616_RS35255

83. anteisopentadecanoyl-CDPdiacylglycerolsn-glycerol-3-phosphate 3-phosphatidyltransferase, EC 2.7.8.5
   CDP-1,2-dianteisopentadecanoylglycerol (12-methyl-tetradecanoyl, anteiso-C15) + Glycerol 3-phosphate -> CMP + H+ + Phosphatidylglycerophosphate (12-methyl-tetradecanoyl, anteiso-C15)  (cytosol)
   Genes: SEEE1616_RS40395 or WP_001160192.1

84. anteisopentadecanoyl-Phosphatidylglycerophosphate phosphohydrolase, EC 3.1.3.27
   H2O + Phosphatidylglycerophosphate (12-methyl-tetradecanoyl, anteiso-C15) -> Phosphatidylglycerol (12-methyl-tetradecanoyl, anteiso-C15) + phosphate  (cytosol)
   Genes: (WP_000154063.1 or SEEE1616_RS32135) or (WP_000948651.1 or SEEE1616_RS33560)

85. anteisoheptadecanoyl-glycerol-3-phosphate O-acyltransferase, EC 2.3.1.15
   fa12coa,Anteiso-C17:0 CoA Anteisoheptadecanoyl-CoA + Glycerol 3-phosphate -> 1-anteisoheptadecanoyl-sn-glycerol 3-phosphate (14-methyl-hexadecanoyl, anteiso-C17) + CoA  (cytosol)
   Genes: (WP_001272784.1 or SEEE1616_RS46210) or (SEEE1616_RS28335 and SEEE1616_RS35945)

86. anteisoheptadecanoyl-1-acylglycerol-3-phosphate O-acyltransferase, EC 2.3.1.51
   1-anteisoheptadecanoyl-sn-glycerol 3-phosphate (14-methyl-hexadecanoyl, anteiso-C17) + fa12coa,Anteiso-C17:0 CoA Anteisoheptadecanoyl-CoA -> CoA + 1,2-dianteisoheptadecanoyl-sn-glycerol 3-phosphate (14-methyl-hexadecanoyl, anteiso-C17)  (cytosol)
   Genes: WP_000965730.1 or SEEE1616_RS36100

87. anteisoheptadecanoyl-phosphatidate cytidylyltransferase, EC 2.7.7.41
   CTP + H+ + 1,2-dianteisoheptadecanoyl-sn-glycerol 3-phosphate (14-methyl-hexadecanoyl, anteiso-C17) -> CDP-1,2-dianteisoheptadecanoylglycerol (14-methyl-hexadecanoyl, anteiso-C17) + Diphosphate  (cytosol)
   Genes: WP_000922422.1 or SEEE1616_RS35255

88. anteisoheptadecanoyl-CDPdiacylglycerolsn-glycerol-3-phosphate 3-phosphatidyltransferase, EC 2.7.8.5
   CDP-1,2-dianteisoheptadecanoylglycerol (14-methyl-hexadecanoyl, anteiso-C17) + Glycerol 3-phosphate -> CMP + H+ + Phosphatidylglycerophosphate (14-methyl-hexadecanoyl, anteiso-C17)  (cytosol)
   Genes: WP_001160192.1 or SEEE1616_RS40395

89. anteisoheptadecanoyl-Phosphatidylglycerophosphate phosphohydrolase, EC 3.1.3.27
   H2O + Phosphatidylglycerophosphate (14-methyl-hexadecanoyl, anteiso-C17) -> Phosphatidylglycerol (14-methyl-hexadecanoyl, anteiso-C17) + phosphate  (cytosol)
   Genes: (WP_000154063.1 or SEEE1616_RS32135) or (WP_000948651.1 or SEEE1616_RS33560)

90. anteisoheptadecanoyl-CDPdiacylglycerol-serine O-phosphatidyltransferase, EC 2.7.8.8
   CDP-1,2-dianteisoheptadecanoylglycerol (14-methyl-hexadecanoyl, anteiso-C17) + L-serine -> CMP + H+ + Phosphatidylserine (14-methyl-hexadecanoyl, anteiso-C17)  (cytosol)

91. anteisoheptadecanoyl-phosphatidylserine decarboxylase, EC 4.1.1.65
   H+ + Phosphatidylserine (14-methyl-hexadecanoyl, anteiso-C17) -> CO2 + Phosphatidylethanolamine (14-methyl-hexadecanoyl, anteiso-C17)  (cytosol)
   Genes: SEEE1616_RS45675

92. isotetradecanoyl-glycerol-3-phosphate O-acyltransferase, EC 2.3.1.15
   Glycerol 3-phosphate + H+ + fa1coa,Iso-C14:0 CoA Isotetradecanoyl-CoA -> 1-isotetradecanoyl-sn-glycerol 3-phosphate (12-methyl-tridecanoyl, iso-C14) + CoA  (cytosol)
   Genes: (SEEE1616_RS46210 or WP_001272784.1) or (SEEE1616_RS28335 and SEEE1616_RS35945)

93. isotetradecanoyl-1-acylglycerol-3-phosphate O-acyltransferase, EC 2.3.1.51
   1-isotetradecanoyl-sn-glycerol 3-phosphate (12-methyl-tridecanoyl, iso-C14) + fa1coa,Iso-C14:0 CoA Isotetradecanoyl-CoA -> CoA + H+ + 1,2-diisotetradecanoyl-sn-glycerol 3-phosphate (12-methyl-tridecanoyl, iso-C14)  (cytosol)
   Genes: WP_000965730.1 or SEEE1616_RS36100

94. isotetradecanoyl-phosphatidate cytidylyltransferase, EC 2.7.7.41
   CTP + H+ + 1,2-diisotetradecanoyl-sn-glycerol 3-phosphate (12-methyl-tridecanoyl, iso-C14) -> CDP-1,2-diisotetradecanoylglycerol (12-methyl-tridecanoyl, iso-C14) + Diphosphate  (cytosol)
   Genes: WP_000922422.1 or SEEE1616_RS35255

95. isotetradecanoyl-CDPdiacylglycerolsn-glycerol-3-phosphate 3-phosphatidyltransferase, EC 2.7.8.5
   CDP-1,2-diisotetradecanoylglycerol (12-methyl-tridecanoyl, iso-C14) + Glycerol 3-phosphate -> CMP + H+ + Phosphatidylglycerophosphate (12-methyltridecanoyl, iso-C14)  (cytosol)
   Genes: WP_001160192.1 or SEEE1616_RS40395